A KEGG organism pathway
Organism: Streptococcus pyogenes NZ131 (serotype M49) (Prokaryotes > Bacteria > Bacilli > Streptococcus)
The steps and any description are KEGG's general ones. This genome's genes are matched to them by orthology.

[Reactions]
- (Indol-3-yl)acetamide => Indole-3-acetate. (Indol-3-yl)acetamide + H2O <=> Indole-3-acetate + Ammonia (R03096, EC 3.5.1.4). Catalysed by amidase: amiC (Spy49_0714).
- 2-Oxoadipate => Glutaryl-CoA. 2-Oxoadipate + CoA + NAD+ <=> Glutaryl-CoA + CO2 + NADH + H+ (R01933, EC 1.2.1.-). Catalysed by dihydrolipoyl dehydrogenase: acoL (Spy49_0810).
- Acetoacetyl-CoA => Acetyl-CoA. 2 Acetyl-CoA <=> CoA + Acetoacetyl-CoA (R00238, EC 2.3.1.9). Catalysed by acetyl-CoA C-acetyltransferase: atoB (Spy49_1268), Spy49_0440, Spy49_0123.

The pathway described above: Tryptophan metabolism - Streptococcus pyogenes NZ131 (serotype M49)
KEGG pathway soz00380
Class: Metabolism > Amino acid metabolism
